One subsystem of Borkfalkia_sp904373255_corn_gapFilled_adapted (ParkinsonLab/Chicken_microbiome), a genome-scale metabolic model of an organism or community that the file does not name: 18 reactions and 1 gene.

- H2O + O2 + Tryptamine => H2O2 + NH3 + Indoleacetaldehyde in the cytosol. Tryptamine:oxygen oxidoreductase(deaminating)(flavin-containing) (EC 1.4.3.21, 1.4.3.4, 1.4.3.9), encoded by k141_221_1270_191.
- H2O + O2 + Tyramine => H2O2 + NH3 + 4-Hydroxyphenylacetaldehyde in the cytosol. Tyramine:oxygen oxidoreductase(deaminating)(flavin-containing) (EC 1.4.3.21, 1.4.3.4, 1.4.3.9), encoded by k141_221_1270_191.
- H2O + O2 + Aminoacetone => H2O2 + NH3 + 2-Oxopropanal in the cytosol. Aminoacetone:oxygen oxidoreductase(deaminating)(flavin-containing) (EC 1.4.3.21, 1.4.3.4, 1.4.3.9), encoded by k141_221_1270_191.
- H2O + O2 + Arterenol => H2O2 + NH3 + 3,4-Dihydroxymandelaldehyde in the cytosol. 4-[(1R)-2-Amino-1-hydroxyethyl]-1,2-benzenediol:oxygen oxidoreductase(deaminating)(flavin-containing) (EC 1.4.3.21, 1.4.3.4, 1.4.3.9), encoded by k141_221_1270_191.
- H2O + O2 + Phenethylamine => H2O2 + NH3 + alpha-Tolualdehyde in the cytosol. Phenethylamine:oxygen oxidoreductase (deaminating) (EC 1.4.3.21, 1.4.3.4, 1.4.3.9), encoded by k141_221_1270_191.
- H2O + O2 + Serotonin => H2O2 + NH3 + 5-Hydroxyindoleacetaldehyde in the cytosol. 5-Hydroxytryptamine:oxygen oxidoreductase(deaminating)(flavin-containing) (EC 1.4.3.21, 1.4.3.4, 1.4.3.9), encoded by k141_221_1270_191.
- H2O + O2 + L-Adrenaline => H2O2 + 3,4-Dihydroxymandelaldehyde + Methanamine in the cytosol. 4-[(1R)-1-Hydroxy-2-(methylamino)ethyl]-1,2-benzenediol:oxygen oxidoreductase(deaminating)(flavin-containing) (EC 1.4.3.21, 1.4.3.4, 1.4.3.9), encoded by k141_221_1270_191.
- H2O + O2 + N-Acetylputrescine => H2O2 + NH3 + N4-Acetylaminobutanal in the cytosol. N-Acetylputrescine:oxygen oxidoreductase(deaminating)(flavin-containing) (EC 1.4.3.21, 1.4.3.4, 1.4.3.9), encoded by k141_221_1270_191.
- H2O + O2 + Dopamine => H2O2 + NH3 + Protocatechuatealdehyde in the cytosol. 4-(2-Aminoethyl)-1,2-benzenediol:oxygen oxidoreductase(deaminating)(flavin-containing) (EC 1.4.3.21, 1.4.3.4, 1.4.3.9), encoded by k141_221_1270_191.
- H2O + O2 + 3-Methylhistamine => H2O2 + NH3 + Methylimidazoleacetaldehyde in the cytosol. N-Methylhistamine:oxygen oxidoreductase (deaminating) (copper-containing) (EC 1.4.3.21, 1.4.3.4, 1.4.3.9), encoded by k141_221_1270_191.
- H2O + O2 + 3-Methoxytyramine => H2O2 + NH3 + 3-Methoxy-4-hydroxyphenylacetaldehyde in the cytosol. 3-Methoxytyramine:oxygen oxidoreductase (deaminating) (copper-containing) (EC 1.4.3.21, 1.4.3.4, 1.4.3.9), encoded by k141_221_1270_191.
- H2O + O2 + L-Normetanephrine => H2O2 + NH3 + 3-Methoxy-4-hydroxyphenylglycolaldehyde in the cytosol. L-Normetanephrine:oxygen oxidoreductase (deaminating) (copper-containing) (EC 1.4.3.21, 1.4.3.4, 1.4.3.9), encoded by k141_221_1270_191.
- H2O + O2 + L-Metanephrine => H2O2 + Methanamine + 3-Methoxy-4-hydroxyphenylglycolaldehyde in the cytosol. L-Metanephrine:oxygen oxidoreductase (deaminating) (flavin-containing) (EC 1.4.3.21, 1.4.3.4, 1.4.3.9), encoded by k141_221_1270_191.
- O2 + 3-Hydroxykynurenamine => H2O2 + NH3 + Quinoline-4,8-diol in the cytosol. 3-Hydroxykynurenamine:oxygen oxidoreductase(deaminating)(flavin-containing) (EC 1.4.3.21, 1.4.3.4, 1.4.3.9), encoded by k141_221_1270_191.
- O2 + 5-Hydroxykynurenamine => H2O2 + NH3 + Quinoline-4,6-diol in the cytosol. 5-Hydroxykynurenamine:oxygen oxidoreductase(deaminating)(flavin-containing) (EC 1.4.3.21, 1.4.3.4, 1.4.3.9), encoded by k141_221_1270_191.
- H2O + O2 + Didemethylcitalopram => H2O2 + NH3 + Citalopram aldehyde in the cytosol. didemethylcitalopram:oxygen oxidoreductase(deaminating)(flavin-containing) (EC 1.4.3.21, 1.4.3.4, 1.4.3.9), encoded by k141_221_1270_191.
- H2O + O2 + Citalopram => H2O2 + Citalopram aldehyde + (CH3)2NH in the cytosol. Citalopram:oxygen oxidoreductase(deaminating)(flavin-containing) (EC 1.4.3.21, 1.4.3.4, 1.4.3.9), encoded by k141_221_1270_191.
- H2O + O2 + Demethylcitalopram => H2O2 + Methanamine + Citalopram aldehyde in the cytosol. Demethylcitalopram:oxygen oxidoreductase(deaminating)(flavin-containing) (EC 1.4.3.21, 1.4.3.4, 1.4.3.9), encoded by k141_221_1270_191.

Subsystem: aromatic biogenic amine degradation (bacteria)